D-Glutamine and D-glutamate metabolism in Lactobacillus johnsonii
Subsystem of Lactobacillus_johnsonii_MAG_01__testmultiplegenomes_RAST_fbamodel_SEED_model (TheMEMOLab/SalmonMicrobialGenomeAtlas_SMGA), a genome-scale metabolic model of Lactobacillus johnsonii. It holds 3 reactions and 3 genes.
The model file names no subsystems; reactions are grouped by the subsystem or pathway that their identifiers have in BiGG, VMH, KEGG or MetaCyc, so a group may be only a fragment of its pathway.

1. UDP-N-acetylmuramate:L-alanine ligase (ADP-forming), EC 6.3.2.8
   ATP + L-Alanine + UDP-MurNAc => ADP + Phosphate + H+ + UDP-N-acetylmuramoyl-L-alanine  (cytosol_0)
   Genes: Lactobacillus_johnsonii_MAG_01__testmultiplegenomes.RAST.CDS.456

2. UDP-N-acetylmuramoyl-L-alanine:D-glutamate ligase(ADP-forming), EC 6.3.2.9
   ATP + D-Glutamate + UDP-N-acetylmuramoyl-L-alanine => ADP + Phosphate + H+ + UDP-N-acetylmuramoyl-L-alanyl-D-glutamate  (cytosol_0)
   Genes: Lactobacillus_johnsonii_MAG_01__testmultiplegenomes.RAST.CDS.673

3. glutamate racemase, EC 5.1.1.3
   L-Glutamate <=> D-Glutamate  (cytosol_0)
   Genes: Lactobacillus_johnsonii_MAG_01__testmultiplegenomes.RAST.CDS.131